Taurine and hypotaurine metabolism in Synechococcus sp. (strain ATCC 27264 / PCC 7002 / PR-6)
Subsystem of Path2Models BMID000000140834, a genome-scale metabolic model of Synechococcus sp. (strain ATCC 27264 / PCC 7002 / PR-6). It holds 3 reactions and 5 genes.
The model assigns no subsystems; reactions are grouped by the KEGG pathway of their KEGG reaction, so a group may be only a fragment of its pathway. Arrows are two-way because the pipeline did not curate directions.

- H2O + L-alanine zwitterion + NAD(+) <=> H(+) + NADH(2-) + NH4(+) + pyruvate in the intracellular. L-Alanine:NAD+ oxidoreductase (deaminating) (EC 1.4.1.1), encoded by SYNPCC7002_A2774 or SYNPCC7002_A0177.
- H2O + NAD(+) + L-glutamate <=> H(+) + NADH(2-) + NH4(+) + 2-oxoglutarate in the intracellular. L-glutamate:NAD+ oxidoreductase (deaminating) (EC 1.4.1.2, 1.4.1.3, 1.4.1.4), encoded by SYNPCC7002_A0773 or SYNPCC7002_A0512.
- taurine + (5-L-Glutamyl)-peptide <=> a peptide + 5-Glutamyl-taurine in the intracellular. (5-L-glutamyl)-peptide:taurine 5-glutamyltransferase (EC 2.3.2.2), encoded by SYNPCC7002_G0134.

Genes: SYNPCC7002_A2774, SYNPCC7002_A0177, SYNPCC7002_G0134, SYNPCC7002_A0773, SYNPCC7002_A0512